One subsystem of bin99.mdl (vicru93/Community-scale-metabolic-modelling-in-AD), a genome-scale metabolic model of an organism or community that the file does not name: 7 reactions and 4 genes.
The model file names no subsystems; reactions are grouped by the subsystem or pathway that their identifiers have in BiGG, VMH, KEGG or MetaCyc, so a group may be only a fragment of its pathway.

1. 1-Deoxy-D-xylulose kinase, EC 2.7.1.-
   ATP + 1-Deoxy-D-xylulose → ADP + H+ + 1-deoxy-D-xylulose5-phosphate  (cytosol)
   Genes: bin99.fa_assembly.RAST.CDS.1746 and bin99.fa_assembly.RAST.CDS.40 and bin99.fa_assembly.RAST.CDS.1746_mRNA and bin99.fa_assembly.RAST.CDS.40_mRNA

2. O-Succinylbenzoyl-CoA 1,4-dihydroxy-2-naphthoate-lyase, EC 4.1.3.36
   Succinylbenzoyl-CoA → CoA + 1-4-Dihydroxy-2-naphthoate  (cytosol)

3. 2-octaprenyl-6-methoxyphenol hydroxylase (anaerobic)
   2-Octaprenyl-6-methoxyphenol + 3 H2O + 2 ATP + NAD → 2-Octaprenyl-6-methoxy-1,4-benzoquinol + NADH + 2 ADP + 2 Phosphate + 3 H+  (cytosol)

4. protoporphyrinogen oxidase (anaerobic), EC 1.3.3.4
   ProtoporphyrinogenIX + 3 Fumarate → Protoporphyrin + 3 Succinate  (cytosol)

5. S-adenosylmethione:2-demethylmenaquinone methyltransferase
   S-Adenosyl-L-methionine + 2-Demethylmenaquinone 8 → S-Adenosyl-homocysteine + H+ + Menaquinone 8  (cytosol)

6. 2-Octaprenyl-3-methyl-6-methoxy-1,4-benzoquinol hydroxylase (anaerobic)
   2-Octaprenyl3-methyl-6-methoxy- 1,4-benzoquinol + 3 H2O + 2 ATP + NAD → NADH + 2 ADP + 2 Phosphate + 3 H+ + 2-Octaprenyl-3-methyl-5-hydroxy-6-methoxy-1,4-benzoquinol  (cytosol)

7. 2-Octaprenylphenol hydroxylase (anaerobic)
   2-Octaprenylphenol + 3 H2O + 2 ATP + NAD → 2-Octaprenyl-6-hydroxyphenol + NADH + 2 ADP + 2 Phosphate + 3 H+  (cytosol)

Subsystem: Cofactor and Prosthetic Group Biosynthesis